AGORA2 Streptococcus agalactiae GB00097: Pyrimidine synthesis
Organism: Streptococcus agalactiae GB00097
22 reactions and 19 genes.

- 2 ATP + L-glutamine + H2O + Bicarbonate => 2 ADP + Carbamoyl phosphate + L-glutamate + 2 H+ + phosphate in the cytosol. Carbamoyl-Phosphate Synthase (Glutamine-Hydrolysing) (EC 6.3.5.5), encoded by 1154901.3.1690_4.peg or 1154901.3.1691_1.peg or 1154901.3.426_4.peg or 1154901.3.427_1.peg.
- L-aspartate + Carbamoyl phosphate => N-Carbamoyl-L-aspartate + H+ + phosphate in the cytosol. aspartate carbamoyltransferase (EC 2.1.3.2), encoded by 1154901.3.425_5.peg.
- (S)-dihydroorotate + H2O <=> N-Carbamoyl-L-aspartate + H+ in the cytosol. Dihydroorotase (EC 3.5.2.3), encoded by 1154901.3.424_6.peg.
- ATP + L-glutamine + H2O + UTP => ADP + CTP + L-glutamate + 2 H+ + phosphate in the cytosol. CTP Synthase (Glutamine) (EC 6.3.4.2), encoded by 1154901.3.1869_19.peg.
- (S)-dihydroorotate + Fumarate => Orotate + Succinate in the cytosol. Fumarate dependent DHORD (EC 1.3.98.1), encoded by 1154901.3.1176_9.peg.
- Orotate + 5-Phospho-alpha-D-ribose 1-diphosphate => Orotidine 5-phosphate + Diphosphate in the cytosol. Orotidine-5-phosphate pyrophosphate phosphoribosyltransferase (EC 2.4.2.10), encoded by 1154901.3.423_13.peg.
- H+ + Orotidine 5-phosphate => CO2 + UMP in the cytosol. Orotidine-5-Phosphate Decarboxylase (EC 4.1.1.23), encoded by 1154901.3.422_14.peg.
- ATP + Uridine => ADP + H+ + UMP in the cytosol. Uridine Kinase (ATP:Uridine) (EC 2.7.1.213, 2.7.1.48), encoded by SAG0310_RS116290 or WP_001227819.1.
- Cytidine + dCTP => CMP + dCDP + H+ in the cytosol. cytidine kinase (dCTP:Cytidine) (EC 2.7.1.48), encoded by SAG0310_RS116290.
- Cytidine + dUTP => CMP + dUDP + H+ in the cytosol. cytidine kinase (dUTP:Cytidine) (EC 2.7.1.48), encoded by SAG0310_RS116290.
- Cytidine + dATP => CMP + dADP + H+ in the cytosol. cytidine kinase (dATP:Cytidine) (EC 2.7.1.48), encoded by SAG0310_RS116290.
- Cytidine + dGTP => CMP + dGDP + H+ in the cytosol. cytidine kinase (dGTP:Cytidine) (EC 2.7.1.48), encoded by SAG0310_RS116290.
- Cytidine + dTTP => CMP + dTDP + H+ in the cytosol. cytidine kinase (dTTP:Cytidine) (EC 2.7.1.48), encoded by SAG0310_RS116290.
- GTP + Uridine => GDP + H+ + UMP in the cytosol. uridine kinase (GTP:Uridine) (EC 2.7.1.48), encoded by SAG0310_RS116290 or WP_001227819.1.
- ITP(3-) + Uridine => H+ + IDP(3-) + UMP in the cytosol. uridine kinase (ITP:Uridine) (EC 2.7.1.48), encoded by SAG0310_RS116290 or WP_001227819.1.
- Uridine + UTP => H+ + UDP + UMP in the cytosol. uridine kinase (UTP:Uridine) (EC 2.7.1.48), encoded by SAG0310_RS116290.
- dCTP + Uridine => dCDP + H+ + UMP in the cytosol. uridine kinase (dCTP:Uridine) (EC 2.7.1.48), encoded by SAG0310_RS116290.
- dUTP + Uridine => dUDP + H+ + UMP in the cytosol. uridine kinase (dUTP:Uridine) (EC 2.7.1.48), encoded by SAG0310_RS116290.
- dATP + Uridine => dADP + H+ + UMP in the cytosol. uridine kinase (dATP:Uridine) (EC 2.7.1.48), encoded by SAG0310_RS116290.
- dGTP + Uridine => dGDP + H+ + UMP in the cytosol. uridine kinase (dGTP:Uridine) (EC 2.7.1.48), encoded by SAG0310_RS116290.
- dTTP + Uridine => dTDP + H+ + UMP in the cytosol. uridine kinase (dTTP:Uridine) (EC 2.7.1.48), encoded by SAG0310_RS116290.
- alpha-D-Ribose 5-phosphate + uracil <=> H2O + Pseudouridine 5-phosphate in the cytosol. yUMP synthetase (EC 4.2.1.70), encoded by (SAG0310_RS117885 and SAG0310_RS111245) or (unknown gene and SAG0310_RS112025 and unknown genes and (SAG0310_RS116170 or SAG0310_RS119755) and (WP_001222207.1 or SAG0310_RS113160)).